SRR9205603.asm1 (Gibbons-Lab/2021_microbiome_course_data): Selenoamino acid metabolism
Organism: an organism or community that the file does not name
6 reactions and 6 genes.
The model file names no subsystems; reactions are grouped by the subsystem or pathway that their identifiers have in BiGG, VMH, KEGG or MetaCyc, so a group may be only a fragment of its pathway.

1. Se-Adenosylselenohomocysteine hydrolase (SEAHCYSHYD), EC 3.3.1.1
   H2O + Se-Adenosylselenohomocysteine => Adenosine + Selenohomocysteine  (cytosol)
   Genes: k141_109_37

2. Se-Adenosylselenohomocysteine hydrolase (SEAHCYSHYD_1), EC 3.3.1.1
   H2O + Se-Adenosylselenohomocysteine <=> Adenosine + Selenohomocysteine  (cytosol)
   Genes: k141_109_37

3. Selenate adenylyltransferase (SELADT), EC 2.7.7.4
   ATP + H+ + Selenate => Adenylylselenate + Diphosphate  (cytosol)
   Genes: k141_59_27 or (k141_59_25 and k141_59_26)

4. Adenylyl-selenate kinase (ADSELK), EC 2.7.1.25
   Adenylylselenate + ATP => 3'-Phosphoadenylylselenate + ADP + H+  (cytosol)
   Genes: k141_59_27 or (k141_59_25 and k141_59_26)

5. O3-Acetyl-L-serine acetate-lyase (adding hydrogen sulfide), cytosol (ACSERL), EC 2.5.1.47
   O-Acetyl-L-serine + Selenide => Acetate + Selenocysteine  (cytosol)
   Genes: k141_144_44

6. Selenocysteine lyase (nadph) (SELCYSLY3)
   Nicotinamide adenine dinucleotide phosphate - reduced + Selenocysteine => L-Alanine + Nicotinamide adenine dinucleotide phosphate + Selenide  (cytosol)
   Genes: k141_137_30

Genes: k141_144_44, k141_59_27, k141_59_25, k141_59_26, k141_109_37, k141_137_30